# Cornified envelope formation - Xanthomonas citri pv. fuscans
KEGG pathway xfu04382
Organism: Xanthomonas citri pv. fuscans (Prokaryotes > Bacteria > other Gammaproteobacteria > Xanthomonas)
Projected from a reference pathway through KEGG orthologs, so not all of it need apply to this organism.
Class: Organismal Systems > Development and regeneration

Genes:
* XFF4834R_chr04320: hypothetical short chain dehydrogenase [K04708; EC 1.1.1.102]
* XFF4834R_chr24850: hypothetical short-chain dehydrogenase/reductase protein [K04708; EC 1.1.1.102]
* XFF4834R_chr41810: putative short chain dehydrogenase [K04708; EC 1.1.1.102]
* XFF4834R_chr26050: hypothetical ceramide glucosyltransferase [K00720; EC 2.4.1.80]
* XFF4834R_chr33670: putative O-glycosyl hydrolase [K01201; EC 3.2.1.45]
* hutH (XFF4834R_chr28700): probable histidine ammonia-lyase [K01745; EC 4.3.1.3]
